259.5 (emmamglass/ProbioticsAndWomensHealth): Alanine, aspartate and glutamate metabolism
Organism: Sphingobacterium thalpophilum
22 reactions and 31 genes.
The model file names no subsystems; reactions are grouped by the subsystem or pathway that their identifiers have in BiGG, VMH, KEGG or MetaCyc, so a group may be only a fragment of its pathway.
The model names genes by KEGG entries, such as stha:NCTC11429_01174. These are probably homologs, not this organism's own genes.

1. L-Alanine:NAD+ oxidoreductase (deaminating), EC 1.4.1.1
   NAD + L-Alanine + H2O <=> NADH + Pyruvate + NH3 + H+  (cytosol)
   Genes: stha:NCTC11429_01174

2. 2-Oxosuccinamate amidohydrolase, EC 3.5.1.-, 3.5.1.3
   2-Oxosuccinamate + H2O <=> NH3 + Oxaloacetate  (cytosol)
   Genes: hgn:E6W36_08880 or mcub:MCBB_0803 or stha:NCTC11429_02248

3. 2-oxoglutarate-glutamate aminotransferase, EC 2.6.1.1
   2-Oxoglutarate + L-Aspartate <=> L-Glutamate + Oxaloacetate  (cytosol)
   Genes: stha:NCTC11429_02588 or stha:NCTC11429_04720

4. Glucosamine--Fructose-6-Phosphate Aminotransferase (Isomerizing), EC 2.6.1.16
   D-fructose-6-phosphate + L-Glutamine <=> D-Glucosamine phosphate + L-Glutamate  (cytosol)
   Genes: stha:NCTC11429_04791

5. GOGAT, EC 1.4.1.13
   NADP + 2 L-Glutamate <=> NADPH + 2-Oxoglutarate + L-Glutamine + H+  (cytosol)
   Genes: stha:NCTC11429_00802 or stha:NCTC11429_00801

6. Glutamate Dehydrogenase 2, EC 1.4.1.3, 1.4.1.4
   H2O + NADP + L-Glutamate <=> NADPH + NH3 + 2-Oxoglutarate + H+  (cytosol)
   Genes: stha:NCTC11429_00802 or bthv:CQJ30_02925 or dpr:Despr_2778 or stha:NCTC11429_04461 or stha:NCTC11429_00801

7. 2-Oxoglutaramate amidohydrolase, EC 3.5.1.-, 3.5.1.111, 3.5.1.3
   2-Oxoglutaramate + H2O <=> NH3 + 2-Oxoglutarate  (cytosol)
   Genes: hgn:E6W36_08880 or mcub:MCBB_0803 or stha:NCTC11429_02248

8. L-Glutamate:NAD+ oxidoreductase (deaminating), EC 1.4.1.2, 1.4.1.3, 1.4.1.4
   H2O + NAD + L-Glutamate <=> NADH + NH3 + 2-Oxoglutarate + H+  (cytosol)
   Genes: bthv:CQJ30_02925

9. AS, EC 6.3.5.4
   L-Glutamine + H2O + ATP + L-Aspartate => L-Asparagine + PPi + AMP + L-Glutamate + 2 H+  (cytosol)
   Genes: stha:NCTC11429_02537

10. (S)-1-Pyrroline-5-Carboxylate:Nadp+ Oxidoreductase, EC 1.5.1.12
   2 H2O + NADP + 1-Pyrroline-5-carboxylate <=> NADPH + L-Glutamate + H+  (cytosol)
   Genes: mic:Mic7113_2684 or stha:NCTC11429_00984

11. 1-Pyrroline-5-Carboxylate Dehydrogenase, EC 1.5.1.12
   2 H2O + NAD + 1-Pyrroline-5-carboxylate <=> NADH + L-Glutamate + H+  (cytosol)
   Genes: mic:Mic7113_2684 or stha:NCTC11429_00984

12. Glutamate-Ammonia Ligase, EC 6.3.1.2
   ATP + NH3 + L-Glutamate => ADP + Phosphate + L-Glutamine + H+  (cytosol)
   Genes: stha:NCTC11429_04841

13. GLUN, EC 3.5.1.2, 3.5.1.38, 6.3.5.4
   H2O + L-Glutamine => NH3 + L-Glutamate  (cytosol)
   Genes: stha:NCTC11429_04207 or haxi:HAALTHF_04080n or stha:NCTC11429_05088 or stha:NCTC11429_00937

14. ASNN, EC 3.5.1.1, 3.5.1.38
   H2O + L-Asparagine => NH3 + L-Aspartate  (cytosol)
   Genes: ftn:FTN_0588 or stha:NCTC11429_02314

15. ARGSS, EC 6.3.4.5
   Citrulline + ATP + L-Aspartate => PPi + AMP + 2 H+ + L-Argininosuccinate  (cytosol)
   Genes: bbq:BLBBOR_312 or stha:NCTC11429_00974

16. 2-(Nomega-L-arginino)succinate arginine-lyase (fumarate-forming), EC 4.3.2.1
   L-Argininosuccinate <=> L-Arginine + Fumarate  (cytosol)
   Genes: cbol:CGC65_22565 or stha:NCTC11429_00954

17. L-Aspartate ammonia-lyase, EC 3.5.1.38, 4.3.1.1
   L-Aspartate <=> NH3 + Fumarate  (cytosol)
   Genes: nev:NTE_00759

18. L-Aspartate:ammonia ligase (AMP-forming), EC 6.3.1.1, 6.3.5.4
   ATP + NH3 + L-Aspartate => PPi + AMP + 2 H+ + L-Asparagine  (cytosol)
   Genes: stha:NCTC11429_05109

19. Aspartate Racemase, EC 5.1.1.13
   L-Aspartate <=> D-Aspartate  (cytosol)
   Genes: stha:NCTC11429_01510

20. L-ASPARTATE-OXIDASE-RXN, EC 1.4.3.16, 1.4.3.2
   H2O + O2 + L-Aspartate => NH3 + H2O2 + Oxaloacetate  (cytosol)
   Genes: stha:NCTC11429_01581

21. Succinate-Semialdehyde Dehydrogenase (Nad(P)+), EC 1.2.1.16, 1.2.1.79
   4-Oxobutanoate + H2O + NADP <=> NADPH + Succinate + 2 H+  (cytosol)
   Genes: stha:NCTC11429_02389

22. Succinate-semialdehyde dehydrogenase, EC 1.2.1.16, 1.2.1.24
   H2O + NAD + 4-Oxobutanoate <=> NADH + Succinate + 2 H+  (cytosol)
   Genes: stha:NCTC11429_02389

Genes: stha:NCTC11429_01174, stha:NCTC11429_02537, stha:NCTC11429_04791, stha:NCTC11429_04207, haxi:HAALTHF_04080n, stha:NCTC11429_05088, stha:NCTC11429_00937, cbol:CGC65_22565, stha:NCTC11429_00954, stha:NCTC11429_00802, stha:NCTC11429_00801, bthv:CQJ30_02925, dpr:Despr_2778, stha:NCTC11429_04461, hgn:E6W36_08880, mcub:MCBB_0803, stha:NCTC11429_02248, stha:NCTC11429_02389, bbq:BLBBOR_312, stha:NCTC11429_00974, stha:NCTC11429_05109, stha:NCTC11429_02588, stha:NCTC11429_04720, ftn:FTN_0588, stha:NCTC11429_02314, mic:Mic7113_2684, stha:NCTC11429_00984, stha:NCTC11429_04841, nev:NTE_00759, stha:NCTC11429_01510, stha:NCTC11429_01581